Cardiolipin Biosynthesis CL(10:0/13:0/i-13:0/i-14:0) (SMP0599130)

Organism: Rattus norvegicus
Category: Metabolite Pathway / Metabolic
Propagated by homology from SMP0177269

Summary
Cardiolipin (CL) is an important component of the inner mitochondrial membrane where it constitutes about 20% of the total lipid composition. It is essential for the optimal function of numerous enzymes that are involved in mitochondrial energy metabolism (Wikipedia). Cardiolipin biosynthesis occurs mainly in the mitochondria, but there also exists an alternative synthesis route for CDP-diacylglycerol that takes place in the endoplasmic reticulum. This second route may supplement this pathway. All membrane-localized enzymes are coloured dark green in the image. First, dihydroxyacetone phosphate (or glycerone phosphate) from glycolysis is used by the cytosolic enzyme glycerol-3-phosphate dehydrogenase [NAD(+)] to synthesize sn-glycerol 3-phosphate. Second, the mitochondrial outer membrane enzyme glycerol-3-phosphate acyltransferase esterifies an acyl-group to the sn-1 position of sn-glycerol 3-phosphate to form 1-acyl-sn-glycerol 3-phosphate (lysophosphatidic acid or LPA). Third, the enzyme 1-acyl-sn-glycerol-3-phosphate acyltransferase converts LPA into phosphatidic acid (PA or 1,2-diacyl-sn-glycerol 3-phosphate) by esterifying an acyl-group to the sn-2 position of the glycerol backbone. PA is then transferred to the inner mitochondrial membrane to continue cardiolipin synthesis. Fourth, magnesium-dependent phosphatidate cytidylyltransferase catalyzes the conversion of PA into CDP-diacylglycerol. Fifth, CDP-diacylglycerol--glycerol-3-phosphate 3-phosphatidyltransferase synthesizes phosphatidylglycerophosphate (PGP). Sixth, phosphatidylglycerophosphatase and protein-tyrosine phosphatase dephosphorylates PGP to form phosphatidylglycerol (PG). Last, cardiolipin synthase catalyzes the synthesis of cardiolipin by transferring a phosphatidyl group from a second CDP-diacylglycerol to PG. It requires a divalent metal cation cofactor.

References
PMID 15057822, PMID 22673903, PMID 15489334, PMID 15632090